allOutput (diCenzo-GC/S_meliloti_pSymA_swapping): Valine, leucine and isoleucine biosynthesis
Organism: an organism or community that the file does not name
9 reactions and 6 genes.
The model file names no subsystems; reactions are grouped by the subsystem or pathway that their identifiers have in BiGG, VMH, KEGG or MetaCyc, so a group may be only a fragment of its pathway.

reaction | equation | compartment | EC | gene rule | PMID
3-Carboxy-3-hydroxy-4-methylpentanoate 3-methyl-2-oxobutanoate-lyase | Acetyl-CoA + H2O + 3-Methyl-2-oxobutanoate => H+ + CoA + 2-Isopropylmalate | cytosol | 2.3.3.13, 4.1.3.12 | smc02717 | -
2-Isopropylmalate hydro-lyase | 2-Isopropylmalate <=> H2O + 2-Isopropylmaleate | cytosol | 4.2.1.33 | smc03795 or smc03823 | -
3-Isopropylmalate hydro-lyase | 3-Isopropylmalate <=> H2O + 2-Isopropylmaleate | cytosol | 4.2.1.33 | smc03823 and smc03795 | -
2 3 Dihydroxy 3 methylpentanoate hydro lyase | 2,3-Dihydroxy-3-methylvalerate => H2O + 3MOP | cytosol | 4.2.1.9 | smc04045 | -
3-Isopropylmalate:NAD+ oxidoreductase | NAD + 3-Isopropylmalate <=> H+ + NADH + 2-isopropyl-3-oxosuccinate | cytosol | 1.1.1.85 | smc04405 | -
2-Oxo-4-methyl-3-carboxypentanoate decarboxylation | H+ + 2-isopropyl-3-oxosuccinate => CO2 + 4MOP | cytosol | - | none (spontaneous) | -
2 3 Dihydroxy 3 methylpentanoate NADP oxidoreductase | NADP + 2,3-Dihydroxy-3-methylvalerate <=> H+ + NADPH + (R)-3-Hydroxy-3-methyl-2-oxopentanoate | cytosol | 1.1.1.86 | smc04346 | -
(S)-2-Aceto-2-hydroxybutanoate:NADP+ oxidoreductase (isomerizing) | 2-Aceto-2-hydroxybutanoate <=> (R)-3-Hydroxy-3-methyl-2-oxopentanoate | cytosol | 1.1.1.86, 5.4.99.3 | smc04346 | -
2 3 Dihydroxy 3 methylbutanoate NADP oxidoreductase | NADP + 2,3-Dihydroxy-isovalerate <=> H+ + NADPH + 2-Oxo-3-hydroxyisovalerate | cytosol | 1.1.1.86 | smc04346 | -